Pathway: Metabolic pathways - Bradyrhizobium oligotrophicum (part 8 of 10)
KEGG pathway aol01100
Organism: Bradyrhizobium oligotrophicum (Prokaryotes > Bacteria > Alphaproteobacteria > Bradyrhizobium)
Genes are placed on KEGG's reference pathway by orthology. The organism may not use every step.

Further reactions:
  Tetrahydrofolate <=> 5,10-Methenyltetrahydrofolate. 5'-Phosphoribosylglycinamide + 5,10-Methenyltetrahydrofolate + H2O <=> 5'-Phosphoribosyl-N-formylglycinamide + Tetrahydrofolate (R04326, EC 2.1.2.2). Catalysed by phosphoribosylglycinamide formyltransferase 1: S58_41440.
  Folate <=> Tetrahydrofolate. Tetrahydrofolate + 2 NADP+ <=> Folate + 2 NADPH + 2 H+ (R00940, EC 1.5.1.3). Catalysed by dihydrofolate reductase: S58_20290.
  Dihydrofolate <=> Folate. Dihydrofolate + NADP+ <=> Folate + NADPH + H+ (R02236, EC 1.5.1.3). Catalysed by dihydrofolate reductase: S58_20290.
  L-Methionine <=> Methanethiol. O-Acetyl-L-homoserine + Methanethiol <=> L-Methionine + Acetate (R00651, EC 2.5.1.49). Catalysed by O-acetylhomoserine (thiol)-lyase: S58_05650, S58_28140, S58_33690.
  Thiosulfate <=> Sulfite. Thiosulfate + Cyanide ion <=> Sulfite + Thiocyanate (R01931, EC 2.8.1.1). Catalysed by thiosulfate/3-mercaptopyruvate sulfurtransferase: S58_18690, S58_22770, S58_48490.
  Sulfite <=> Sulfate. Sulfite + H2O + 2 Ferricytochrome c <=> Sulfate + 2 Ferrocytochrome c + 2 H+ (R00528, EC 1.8.2.1). Catalysed by sulfite dehydrogenase (cytochrome) subunit B: S58_50460; sulfite dehydrogenase (cytochrome) subunit A: S58_50470.
  AMP <=> Adenine. AMP + H2O <=> Adenine + D-Ribose 5-phosphate (R00182, EC 3.2.2.4). Catalysed by AMP nucleosidase: S58_52520.
  Adenosine <=> Adenine. Adenosine + Orthophosphate <=> Adenine + alpha-D-Ribose 1-phosphate (R01561, EC 2.4.2.1). Catalysed by purine-nucleoside/S-methyl-5'-thioadenosine phosphorylase / adenosine deaminase: S58_61890.
  AMP <=> Adenine. AMP + Diphosphate <=> Adenine + 5-Phospho-alpha-D-ribose 1-diphosphate (R00190, EC 2.4.2.7). Catalysed by adenine phosphoribosyltransferase: S58_55610.
  ATP <=> AMP. ATP + H2O <=> AMP + Diphosphate (R00087, EC 3.6.1.9). Catalysed by nucleoside triphosphate diphosphatase: S58_38990.
  ATP <=> 3',5'-Cyclic AMP. ATP <=> 3',5'-Cyclic AMP + Diphosphate (R00089, EC 4.6.1.1). Catalysed by adenylate cyclase: S58_15540, S58_33030, S58_41130, S58_44490, S58_46310, S58_47380, S58_48730, S58_53740, S58_63650, S58_67240.
  3',5'-Cyclic AMP <=> AMP. 3',5'-Cyclic AMP + H2O <=> AMP (R00191, EC 3.1.4.53). Catalysed by 3',5'-cyclic-AMP phosphodiesterase: S58_23390.
  dATP <=> dADP. dATP + Pyruvate <=> dADP + Phosphoenolpyruvate (R01138, EC 2.7.1.40). Catalysed by pyruvate kinase: S58_12950, S58_25920.
  dADP <=> dAMP. ATP + dAMP <=> ADP + dADP (R01547, EC 2.7.4.3). Catalysed by adenylate kinase: S58_45170.
  dAMP <=> Deoxyadenosine. dAMP + H2O <=> Deoxyadenosine + Orthophosphate (R02088, EC 3.1.3.5, 3.1.3.89). Catalysed by 5'-nucleotidase: S58_53620; 5'/3'-nucleotidase: S58_35990; 5'-nucleotidase: S58_54850.
  Dimethyl sulfone <=> Methanesulfonic acid. Dimethyl sulfone + 2 Reduced FMN + 2 Oxygen <=> Methanesulfonic acid + Formaldehyde + 2 FMN + 2 H2O (R10203, EC 1.14.14.35). Catalysed by dimethylsulfone monooxygenase: S58_11490, S58_40910.
  Methanesulfonic acid <=> Sulfite. Methanesulfonic acid + NADH + H+ + Oxygen <=> Formaldehyde + NAD+ + Sulfite + H2O (R09513, EC 1.14.13.111). Catalysed by toluene monooxygenase system ferredoxin subunit: S58_10650, S58_37600; toluene monooxygenase electron transfer component: S58_10620.
  Methanesulfonic acid <=> Sulfite. Methanesulfonic acid + Reduced FMN + Oxygen <=> FMN + Sulfite + H2O + Formaldehyde (R10206, EC 1.14.14.34, 1.14.14.5). Catalysed by alkanesulfonate monooxygenase: S58_45900, S58_60860.
  Methanethiol <=> Dimethyl sulfide. S-Adenosyl-L-methionine + Methanethiol <=> S-Adenosyl-L-homocysteine + Dimethyl sulfide (R11546, EC 2.1.1.334). Catalysed by methanethiol S-methyltransferase: S58_69050.
  L-Methionine <=> Methanethiol. L-Methionine + H2O <=> Methanethiol + Ammonia + 2-Oxobutanoate (R00654, EC 4.4.1.11). Catalysed by methionine-gamma-lyase: S58_63120.
  Cob(I)yrinate a,c diamide <=> Adenosyl cobyrinate a,c diamide. Cob(I)yrinate a,c diamide + ATP <=> Adenosyl cobyrinate a,c diamide + Triphosphate (R05220, EC 2.5.1.17). Catalysed by cob(I)alamin adenosyltransferase: S58_11190; cob(I)alamin adenosyltransferase: S58_27790.
  Phytyl diphosphate <=> Geranylgeranyl diphosphate. Geranylgeranyl diphosphate + 3 H+ + 3 NADPH <=> Phytyl diphosphate + 3 NADP+ (R02063, EC 1.3.1.83). Catalysed by geranylgeranyl diphosphate/geranylgeranyl-bacteriochlorophyllide a reductase: S58_59050.
  1-(5'-Phosphoribosyl)-5-amino-4-imidazolecarboxamide <=> 5-Amino-4-imidazolecarboxyamide. 1-(5'-Phosphoribosyl)-5-amino-4-imidazolecarboxamide + Diphosphate <=> 5-Amino-4-imidazolecarboxyamide + 5-Phospho-alpha-D-ribose 1-diphosphate (R04378, EC 2.4.2.7). Catalysed by adenine phosphoribosyltransferase: S58_55610.
  Hypoxanthine <=> Adenine. Adenine + H2O <=> Hypoxanthine + Ammonia (R01244, EC 3.5.4.2). Catalysed by adenine deaminase: S58_27500.
  all-trans-Neurosporene <=> Chloroxanthin. all-trans-Neurosporene + H2O <=> Chloroxanthin (R07532, EC 4.2.1.131). Catalysed by carotenoid 1,2-hydratase: S58_59230.
  Chloroxanthin <=> 3,4-Dihydrospheroidene. Chloroxanthin + S-Adenosyl-L-methionine <=> 3,4-Dihydrospheroidene + S-Adenosyl-L-homocysteine (R07533, EC 2.1.1.210). Catalysed by demethylspheroidene O-methyltransferase: S58_59200.
  Chloroxanthin <=> Demethylspheroidene (R07534, EC 1.3.99.27). Catalysed by 1-hydroxycarotenoid 3,4-desaturase: S58_59220.
  Demethylspheroidene <=> Spheroidene. Demethylspheroidene + S-Adenosyl-L-methionine <=> Spheroidene + S-Adenosyl-L-homocysteine (R07535, EC 2.1.1.210). Catalysed by demethylspheroidene O-methyltransferase: S58_59200.
  Spheroidene <=> Hydroxyspheroidene. Spheroidene + H2O <=> Hydroxyspheroidene (R07536, EC 4.2.1.131). Catalysed by carotenoid 1,2-hydratase: S58_59230.
  Spheroidenone <=> Hydroxyspheroidenone. Spheroidenone + H2O <=> Hydroxyspheroidenone (R07539, EC 4.2.1.131). Catalysed by carotenoid 1,2-hydratase: S58_59230.
  Dimethylallyl diphosphate <=> tRNA containing 6-isopentenyladenosine. Dimethylallyl diphosphate + tRNA adenine <=> Diphosphate + tRNA containing 6-isopentenyladenosine (R01122, EC 2.5.1.75). Catalysed by tRNA dimethylallyltransferase: S58_20380.
  alpha-D-Glucose <=> D-Fructose (R00878, EC 5.3.1.5). Catalysed by xylose isomerase: S58_52400.
  D-Fructose <=> D-Fructose 6-phosphate. ATP + D-Fructose <=> ADP + D-Fructose 6-phosphate (R00760, EC 2.7.1.4). Catalysed by fructokinase: S58_09900.
  D-Fructose 1-phosphate <=> Glycerone phosphate. D-Fructose 1-phosphate <=> Glycerone phosphate + D-Glyceraldehyde (R02568, EC 4.1.2.13). Catalysed by fructose-bisphosphate aldolase, class I: S58_12260; fructose-bisphosphate aldolase, class II: S58_12270, S58_58800.
  D-Mannose <=> D-Mannose 6-phosphate. Protein N(pi)-phospho-L-histidine + D-Mannose <=> Protein histidine + D-Mannose 6-phosphate (R02630, EC 2.7.1.191). Catalysed by mannose PTS system EIIA component: S58_68820.
  alpha-D-Glucose <=> beta-D-Glucose (R01602, EC 5.1.3.3). Catalysed by aldose 1-epimerase: S58_21130, S58_57210.
  beta-D-Glucose <=> beta-D-Glucose 6-phosphate. ATP + beta-D-Glucose <=> ADP + beta-D-Glucose 6-phosphate (R01600, EC 2.7.1.2). Catalysed by glucokinase: S58_59610.
  CTP <=> CMP. CTP + H2O <=> CMP + Diphosphate (R00515, EC 3.6.1.9, 3.6.1.-). Catalysed by nucleoside triphosphate diphosphatase: S58_38990; nucleoside triphosphate pyrophosphatase: S58_02120, S58_08200.
  CMP <=> Cytidine. CMP + H2O <=> Cytidine + Orthophosphate (R00511, EC 3.1.3.5). Catalysed by 5'-nucleotidase: S58_53620; 5'/3'-nucleotidase: S58_35990.
  Cytidine <=> Uridine. Cytidine + H2O <=> Uridine + Ammonia (R01878, EC 3.5.4.5). Catalysed by cytidine deaminase: S58_12510.
  Uracil <=> Cytosine. Cytosine + H2O <=> Uracil + Ammonia (R00974, EC 3.5.4.1). Catalysed by cytosine/creatinine deaminase: S58_57540.
  CDP <=> CMP. ATP + CMP <=> ADP + CDP (R00512, EC 2.7.4.25). Catalysed by CMP/dCMP kinase: S58_01040.
  dCTP <=> dUTP. dCTP + H2O <=> dUTP + Ammonia (R02325, EC 3.5.4.13). Catalysed by dCTP deaminase: S58_06900.
  dUDP <=> dUMP. ATP + dUMP <=> ADP + dUDP (R02098, EC 2.7.4.9). Catalysed by dTMP kinase: S58_38720.
  L-Lysine <=> (3S)-3,6-Diaminohexanoate (R00461, EC 5.4.3.2). Catalysed by lysine 2,3-aminomutase: S58_37480.
  D-Lysine <=> 6-Amino-2-oxohexanoate. D-Lysine + 2-Oxo acid <=> 6-Amino-2-oxohexanoate + D-Amino acid (R02851, EC 2.6.1.21). Catalysed by D-alanine transaminase: S58_63360.
  L-Serine <=> 5,10-Methylenetetrahydromethanopterin. L-Serine + 5,6,7,8-Tetrahydromethanopterin <=> 5,10-Methylenetetrahydromethanopterin + Glycine + H2O (R09099, EC 2.1.2.1). Catalysed by glycine hydroxymethyltransferase: S58_33170.
  N-Acetyl-D-glucosamine <=> N-Acetyl-alpha-D-glucosamine 1-phosphate. N-Acetyl-D-glucosamine + ATP <=> N-Acetyl-alpha-D-glucosamine 1-phosphate + ADP (R08968, EC 2.7.1.162, 2.7.1.-). Catalysed by N-acetylmuramate 1-kinase: S58_00870.
  Chitobiose <=> N-Acetyl-D-glucosamine. Chitobiose + H2O <=> 2 N-Acetyl-D-glucosamine (R00022, EC 3.2.1.52). Catalysed by beta-N-acetylhexosaminidase: S58_35910, S58_39860, S58_70490.
  Uroporphyrinogen I <=> Coproporphyrinogen I. Uroporphyrinogen I <=> Coproporphyrinogen I + 4 CO2 (R04972, EC 4.1.1.37). Catalysed by uroporphyrinogen decarboxylase: S58_56820.
  Protoporphyrin <=> Magnesium protoporphyrin. ATP + Protoporphyrin + Magnesium cation + H2O <=> ADP + Orthophosphate + Magnesium protoporphyrin + 2 H+ (R03877, EC 6.6.1.1). Catalysed by magnesium chelatase subunit H: S58_58970; magnesium chelatase subunit D: S58_59290; magnesium chelatase subunit I: S58_59300.
  Magnesium protoporphyrin <=> Magnesium protoporphyrin monomethyl ester. S-Adenosyl-L-methionine + Magnesium protoporphyrin <=> S-Adenosyl-L-homocysteine + Magnesium protoporphyrin monomethyl ester (R04237, EC 2.1.1.11). Catalysed by magnesium-protoporphyrin O-methyltransferase: S58_58950.
  Links NADPH + Magnesium protoporphyrin monomethyl ester and NADP+ + Divinylprotochlorophyllide. Magnesium protoporphyrin monomethyl ester + 3 NADPH + 3 H+ + 3 Oxygen <=> Divinylprotochlorophyllide + 3 NADP+ + 5 H2O (R10068, EC 1.14.13.81). Catalysed by magnesium-protoporphyrin IX monomethyl ester (oxidative) cyclase: S58_58890.
  Divinylprotochlorophyllide <=> Protochlorophyllide. Divinylprotochlorophyllide + 2 H+ <=> Protochlorophyllide (R06271). Catalysed by divinyl protochlorophyllide a 8-vinyl-reductase: S58_58850.
  Chlorophyllide <=> Chlorophyll a. Chlorophyllide + Phytyl diphosphate <=> Chlorophyll a + Diphosphate (R06284, EC 2.5.1.62). Catalysed by chlorophyll/bacteriochlorophyll a synthase: S58_59030.
  Protochlorophyllide <=> Chlorophyllide. Chlorophyllide + Oxidized ferredoxin + 2 ADP + 2 Orthophosphate <=> Protochlorophyllide + Reduced ferredoxin + 2 ATP + 2 H2O (R06282, EC 1.3.7.7). Catalysed by light-independent protochlorophyllide reductase subunit L: S58_58960; light-independent protochlorophyllide reductase subunit N: S58_58990; light-independent protochlorophyllide reductase subunit B: S58_58980.
  Divinylprotochlorophyllide <=> Protochlorophyllide. Divinylprotochlorophyllide + NADPH + H+ <=> Protochlorophyllide + NADP+ (R06896, EC 1.3.1.75). Catalysed by divinyl chlorophyllide a 8-vinyl-reductase: S58_51160.
  Heme <=> Heme O. Heme + H2O + trans,trans-Farnesyl diphosphate <=> Heme O + Diphosphate (R07411, EC 2.5.1.141). Catalysed by heme o synthase: S58_07470.
  Heme O <=> Heme A. Heme O + H2O + 2 Acceptor <=> Heme A + 2 Reduced acceptor (R07412, EC 1.17.99.9). Catalysed by heme a synthase: S58_33630.
  Heme <=> Biliverdin. Heme + 6 Reduced ferredoxin + 3 Oxygen + 6 H+ <=> Biliverdin + Fe2+ + CO + 6 Oxidized ferredoxin + 3 H2O (R11579, EC 1.14.15.20). Catalysed by heme oxygenase (biliverdin-producing, ferredoxin): S58_59100.
  Hydroxyproline <=> L-1-Pyrroline-3-hydroxy-5-carboxylate. Hydroxyproline + NAD+ <=> L-1-Pyrroline-3-hydroxy-5-carboxylate + NADH + H+ (R03291, EC 1.5.1.2). Catalysed by pyrroline-5-carboxylate reductase: S58_62080.
  Hydroxyproline <=> L-1-Pyrroline-3-hydroxy-5-carboxylate. Hydroxyproline + NADP+ <=> L-1-Pyrroline-3-hydroxy-5-carboxylate + NADPH + H+ (R03293, EC 1.5.1.2). Catalysed by pyrroline-5-carboxylate reductase: S58_62080.
  alpha-D-Ribose 1-phosphate <=> D-Ribose 5-phosphate (R01057, EC 5.4.2.2). Catalysed by phosphoglucomutase: S58_56220; phosphomannomutase / phosphoglucomutase: S58_68600.
  UMP <=> UTP. UTP + H2O <=> UMP + Diphosphate (R00662, EC 3.6.1.9, 3.6.1.-). Catalysed by nucleoside triphosphate diphosphatase: S58_38990; nucleoside triphosphate pyrophosphatase: S58_02120, S58_08200.
  UMP <=> Uridine. UMP + H2O <=> Uridine + Orthophosphate (R00963, EC 3.1.3.5). Catalysed by 5'-nucleotidase: S58_53620; 5'/3'-nucleotidase: S58_35990.
  UMP <=> Uracil. UMP + Diphosphate <=> Uracil + 5-Phospho-alpha-D-ribose 1-diphosphate (R00966, EC 2.4.2.9). Catalysed by uracil phosphoribosyltransferase: S58_36760, S58_57570.
  Thiamin diphosphate <=> Thiamin triphosphate. Thiamin diphosphate + ADP <=> Thiamin triphosphate + AMP (R11319, EC 2.7.4.3). Catalysed by adenylate kinase: S58_45170.
  1-Phosphatidyl-D-myo-inositol <=> Inositol 1-phosphate. 1-Phosphatidyl-D-myo-inositol + H2O <=> Inositol 1-phosphate + 1,2-Diacyl-sn-glycerol (R03332, EC 3.1.4.3). Catalysed by phospholipase C: S58_11350, S58_18620.
  Inositol 1-phosphate <=> myo-Inositol. Inositol 1-phosphate + H2O <=> myo-Inositol + Orthophosphate (R01185, EC 3.1.3.25). Catalysed by myo-inositol-1(or 4)-monophosphatase: S58_12230, S58_21140, S58_62860.
  Menaquinone <=> Menaquinol. Menaquinone + H+ + NADH <=> Menaquinol + NAD+ (R02964, EC 1.6.5.2). Catalysed by NAD(P)H dehydrogenase (quinone): S58_20170; NAD(P)H dehydrogenase (quinone): S58_63330.
  3,4-Dihydroxybenzoate <=> 4-Carboxy-2-hydroxymuconate semialdehyde. 3,4-Dihydroxybenzoate + Oxygen <=> 4-Carboxy-2-hydroxymuconate semialdehyde (R01632, EC 1.13.11.8). Catalysed by protocatechuate 4,5-dioxygenase, alpha chain: S58_52230, S58_52580; protocatechuate 4,5-dioxygenase, beta chain: S58_52220, S58_52570.
  4-Hydroxybenzoate <=> 3,4-Dihydroxybenzoate. 4-Hydroxybenzoate + Oxygen + NADPH + H+ <=> 3,4-Dihydroxybenzoate + NADP+ + H2O (R01298, EC 1.14.13.2). Catalysed by p-hydroxybenzoate 3-monooxygenase: S58_52470.
  2-Polyprenyl-6-methoxyphenol <=> 2-Polyprenyl-6-methoxy-1,4-benzoquinone. 2-Polyprenyl-6-methoxyphenol + Oxygen <=> 2-Polyprenyl-6-methoxy-1,4-benzoquinone + H2O (R08773, EC 1.14.13.-). Catalysed by 2-octaprenyl-6-methoxyphenol hydroxylase: S58_03170, S58_38280.
  2-Polyprenyl-6-methoxy-1,4-benzoquinone <=> 2-Polyprenyl-3-methyl-6-methoxy-1,4-benzoquinone. 2-Polyprenyl-6-methoxy-1,4-benzoquinone + S-Adenosyl-L-methionine <=> 2-Polyprenyl-3-methyl-6-methoxy-1,4-benzoquinone + S-Adenosyl-L-homocysteine (R08774). Catalysed by demethylmenaquinone methyltransferase / 2-methoxy-6-polyprenyl-1,4-benzoquinol methylase: ubiE.
  Links Ubiquinol and Ubiquinone. 2 Ubiquinol + Oxygen + 4 H+ <=> 2 Ubiquinone + 2 H2O + 4 H+ (R11325, EC 7.1.1.7). Catalysed by cytochrome bd ubiquinol oxidase subunit I: S58_06340; cytochrome bd ubiquinol oxidase subunit II: S58_06330.
  Links Ubiquinol and Ubiquinone. 2 Ubiquinol + Oxygen + 8 H+ <=> 2 Ubiquinone + 2 H2O + 8 H+ (R11335, EC 7.1.1.3). Catalysed by cytochrome o ubiquinol oxidase subunit II: S58_52070, S58_58250; cytochrome o ubiquinol oxidase subunit I: S58_28100, S58_58240.
  meso-2,6-Diaminoheptanedioate <=> UDP-N-acetylmuramoyl-L-alanyl-gamma-D-glutamyl-meso-2,6-diaminopimelate. ATP + UDP-N-acetylmuramoyl-L-alanyl-D-glutamate + meso-2,6-Diaminoheptanedioate <=> ADP + Orthophosphate + UDP-N-acetylmuramoyl-L-alanyl-gamma-D-glutamyl-meso-2,6-diaminopimelate (R02788, EC 6.3.2.13). Catalysed by UDP-N-acetylmuramoyl-L-alanyl-D-glutamate--2,6-diaminopimelate ligase: S58_19520.
  UDP-N-acetylmuramoyl-L-alanyl-gamma-D-glutamyl-meso-2,6-diaminopimelate <=> UDP-N-acetylmuramoyl-L-alanyl-D-glutamyl-6-carboxy-L-lysyl-D-alanyl-D-alanine. ATP + UDP-N-acetylmuramoyl-L-alanyl-gamma-D-glutamyl-meso-2,6-diaminopimelate + D-Alanyl-D-alanine <=> ADP + Orthophosphate + UDP-N-acetylmuramoyl-L-alanyl-D-glutamyl-6-carboxy-L-lysyl-D-alanyl-D-alanine (R04617, EC 6.3.2.10). Catalysed by UDP-N-acetylmuramoyl-tripeptide--D-alanyl-D-alanine ligase: S58_19530.
  UDP-N-acetylmuramoyl-L-alanyl-D-glutamyl-6-carboxy-L-lysyl-D-alanyl-D-alanine <=> Undecaprenyl-diphospho-N-acetylmuramoyl-L-alanyl-D-glutamyl-meso-2,6-diaminopimeloyl-D-alanyl-D-alanine. UDP-N-acetylmuramoyl-L-alanyl-D-glutamyl-6-carboxy-L-lysyl-D-alanyl-D-alanine + di-trans,poly-cis-Undecaprenyl phosphate <=> UMP + Undecaprenyl-diphospho-N-acetylmuramoyl-L-alanyl-D-glutamyl-meso-2,6-diaminopimeloyl-D-alanyl-D-alanine (R05630, EC 2.7.8.13). Catalysed by phospho-N-acetylmuramoyl-pentapeptide-transferase: S58_19540.
  Undecaprenyl-diphospho-N-acetylmuramoyl-L-alanyl-D-glutamyl-meso-2,6-diaminopimeloyl-D-alanyl-D-alanine <=> Undecaprenyl-diphospho-N-acetylmuramoyl-(N-acetylglucosamine)-L-alanyl-D-glutamyl-meso-2,6-diaminopimeloyl-D-alanyl-D-alanine. Undecaprenyl-diphospho-N-acetylmuramoyl-L-alanyl-D-glutamyl-meso-2,6-diaminopimeloyl-D-alanyl-D-alanine + UDP-N-acetyl-alpha-D-glucosamine <=> Undecaprenyl-diphospho-N-acetylmuramoyl-(N-acetylglucosamine)-L-alanyl-D-glutamyl-meso-2,6-diaminopimeloyl-D-alanyl-D-alanine + UDP (R05032, EC 2.4.1.227). Catalysed by UDP-N-acetylglucosamine--N-acetylmuramyl-(pentapeptide) pyrophosphoryl-undecaprenol N-acetylglucosamine transferase: S58_19570.
  UDP-glucose <=> D-Glucose 1-phosphate. UDP-glucose + H2O <=> UMP + D-Glucose 1-phosphate (R00287, EC 3.6.1.9). Catalysed by nucleoside triphosphate diphosphatase: S58_38990.
  Sucrose <=> D-Glucose + D-Fructose. Sucrose + H2O <=> D-Fructose + D-Glucose (R00801, EC 3.2.1.20). Catalysed by alpha-glucosidase: S58_71420.
  UDP-glucose <=> alpha,alpha'-Trehalose 6-phosphate. UDP-glucose + alpha-D-Glucose 6-phosphate <=> UDP + alpha,alpha'-Trehalose 6-phosphate (R02737, EC 2.4.1.15). Catalysed by trehalose 6-phosphate synthase: S58_05400.
  alpha,alpha'-Trehalose 6-phosphate <=> alpha,alpha-Trehalose. alpha,alpha'-Trehalose 6-phosphate + H2O <=> alpha,alpha-Trehalose + Orthophosphate (R02778, EC 3.1.3.12). Catalysed by trehalose 6-phosphate phosphatase: S58_05390.
  Cellobiose <=> D-Glucose. Cellobiose + H2O <=> 2 D-Glucose (R00306, EC 3.2.1.21). Catalysed by beta-glucosidase: S58_38930, S58_59600.
  Cellodextrin <=> Cellobiose. Cellodextrin + (n-2) H2O <=> (n-2) D-Glucose + Cellobiose (R02887, EC 3.2.1.21). Catalysed by beta-glucosidase: S58_38930, S58_59600.
  beta-D-Glucoside <=> D-Glucose. beta-D-Glucoside + H2O <=> D-Glucose + ROH (R03527, EC 3.2.1.21). Catalysed by beta-glucosidase: S58_38930, S58_59600.
  D-Glucuronolactone <=> D-Glucarate. D-Glucuronolactone + NAD+ + 2 H2O <=> D-Glucarate + NADH + H+ (R02957, EC 1.2.1.3). Catalysed by aldehyde dehydrogenase (NAD+): S58_41550, S58_45850, S58_51290, S58_60490.
  D-Glucarate <=> 5-Dehydro-4-deoxy-D-glucarate. D-Glucarate <=> 5-Dehydro-4-deoxy-D-glucarate + H2O (R02752, EC 4.2.1.40). Catalysed by glucarate dehydratase: S58_17930.
  5-Dehydro-4-deoxy-D-glucarate <=> 2,5-Dioxopentanoate. 5-Dehydro-4-deoxy-D-glucarate <=> 2,5-Dioxopentanoate + H2O + CO2 (R02279, EC 4.2.1.41). Catalysed by 5-dehydro-4-deoxyglucarate dehydratase: S58_17940.
  2,5-Dioxopentanoate <=> 2-Oxoglutarate. 2,5-Dioxopentanoate + NAD+ + H2O <=> 2-Oxoglutarate + NADH + H+ (R11768, EC 1.2.1.-). Catalysed by alpha-ketoglutaric semialdehyde dehydrogenase: S58_17920.
  D-Glucarate <=> 2-Dehydro-3-deoxy-D-glucarate. D-Glucarate <=> 2-Dehydro-3-deoxy-D-glucarate + H2O (R08056, EC 4.2.1.40). Catalysed by glucarate dehydratase: S58_17930.
  L-Gulonate <=> D-Fructuronate. L-Gulonate + NAD+ <=> D-Fructuronate + NADH + H+ (R10848, EC 1.1.1.380). Catalysed by L-gulonate 5-dehydrogenase: S58_57410.
  2-Dehydro-3-deoxy-L-arabinonate <=> 2,5-Dioxopentanoate. 2-Dehydro-3-deoxy-L-arabinonate <=> 2,5-Dioxopentanoate + H2O (R02278, EC 4.2.1.43). Catalysed by 2-keto-3-deoxy-L-arabinonate dehydratase: S58_57230.
  L-Arabinonate <=> 2-Dehydro-3-deoxy-L-arabinonate. L-Arabinonate <=> 2-Dehydro-3-deoxy-L-arabinonate + H2O (R02522, EC 4.2.1.25). Catalysed by L-arabonate dehydrase: S58_57240.
  O-Succinyl-L-homoserine <=> L-Homocysteine. O-Succinyl-L-homoserine + Hydrogen sulfide <=> L-Homocysteine + Succinate (R01288, EC 2.5.1.-). Catalysed by O-succinylhomoserine sulfhydrylase: S58_06890.
  Indolepyruvate <=> Indole-3-acetaldehyde. Indolepyruvate <=> Indole-3-acetaldehyde + CO2 (R01974, EC 4.1.1.74). Catalysed by indolepyruvate decarboxylase: S58_04790.
  Indole-3-acetaldehyde <=> Indole-3-acetate. Indole-3-acetaldehyde + NAD+ + H2O <=> Indole-3-acetate + NADH + H+ (R02678, EC 1.2.1.3). Catalysed by aldehyde dehydrogenase (NAD+): S58_41550, S58_45850, S58_51290, S58_60490.
  (Indol-3-yl)acetamide <=> Indole-3-acetate. (Indol-3-yl)acetamide + H2O <=> Indole-3-acetate + Ammonia (R03096, EC 3.5.1.4). Catalysed by amidase: S58_18290, S58_19960, S58_28320, S58_31620, S58_35670, S58_50800, S58_57790, S58_60410, S58_67020, S58_67270.
  (Indol-3-yl)acetamide <=> 3-Indoleacetonitrile. (Indol-3-yl)acetamide <=> 3-Indoleacetonitrile + H2O (R04020, EC 4.2.1.84). Catalysed by nitrile hydratase subunit alpha: S58_38940; nitrile hydratase subunit beta: S58_38950.
  3-Indoleacetonitrile <=> Indole-3-acetate. 3-Indoleacetonitrile + 2 H2O <=> Indole-3-acetate + Ammonia (R03093, EC 3.5.5.1). Catalysed by nitrilase: S58_31930.
  Benzoyl-CoA <=> Benzoate. ATP + Benzoate + CoA <=> AMP + Diphosphate + Benzoyl-CoA (R01422, EC 6.2.1.25). Catalysed by 4-hydroxybenzoate-CoA ligase: S58_06690.
  4-Hydroxybenzoyl-CoA <=> 4-Hydroxybenzoate. ATP + 4-Hydroxybenzoate + CoA <=> AMP + Diphosphate + 4-Hydroxybenzoyl-CoA (R01300, EC 6.2.1.27). Catalysed by 4-hydroxybenzoate-CoA ligase: S58_06690.
  4-Hydroxybenzoyl-CoA <=> 4-Hydroxybenzoate. 4-Hydroxybenzoyl-CoA + H2O <=> 4-Hydroxybenzoate + CoA (R01301, EC 3.1.2.23). Catalysed by 4-hydroxybenzoyl-CoA thioesterase: S58_66640.
  Phenylacetyl-CoA <=> Phenylacetic acid. Phenylacetyl-CoA + H2O <=> Phenylacetic acid + CoA (R09840, EC 3.1.2.-). Catalysed by acyl-CoA thioesterase: S58_50860.
  3-Oxoadipate <=> 2-Maleylacetate. 3-Oxoadipate + NAD+ <=> 2-Maleylacetate + NADH + H+ (R02988, EC 1.3.1.32). Catalysed by maleylacetate reductase: S58_16210.
  3-Oxoadipate <=> 2-Maleylacetate. 3-Oxoadipate + NADP+ <=> 2-Maleylacetate + NADPH + H+ (R02989, EC 1.3.1.32). Catalysed by maleylacetate reductase: S58_16210.
  L-Formylkynurenine <=> Formylanthranilate. L-Formylkynurenine + H2O <=> Formylanthranilate + L-Alanine (R03936, EC 3.7.1.3). Catalysed by kynureninase: S58_17550.
  Formylanthranilate <=> Anthranilate. Formylanthranilate + H2O <=> Formate + Anthranilate (R00988, EC 3.5.1.9). Catalysed by arylformamidase: S58_17340, S58_17580.
  Anthranilate <=> L-Kynurenine. L-Kynurenine + H2O <=> Anthranilate + L-Alanine (R00987, EC 3.7.1.3). Catalysed by kynureninase: S58_17550.
  3-Hydroxyanthranilate <=> Cinnavalininate. 2 3-Hydroxyanthranilate + 4 Oxygen <=> Cinnavalininate + 2 Superoxide + 2 Hydrogen peroxide + 2 H+ (R02670, EC 1.11.1.21, 1.11.1.6). Catalysed by catalase: S58_14850; catalase-peroxidase: S58_58720.
  Nicotinate D-ribonucleotide <=> Nicotinate. Nicotinate D-ribonucleotide + Diphosphate + ADP + Orthophosphate <=> Nicotinate + 5-Phospho-alpha-D-ribose 1-diphosphate + ATP + H2O + H+ (R01724, EC 6.3.4.21). Catalysed by nicotinate phosphoribosyltransferase: S58_03300.
  Nicotinate <=> Nicotinamide. Nicotinamide + H2O <=> Nicotinate + Ammonia (R01268, EC 3.5.1.19). Catalysed by nicotinamidase/pyrazinamidase: S58_01830, S58_54290.
  Nicotinate D-ribonucleotide <=> Deamino-NAD+. Deamino-NAD+ + H2O <=> AMP + Nicotinate D-ribonucleotide (R03004, EC 3.6.1.22, 3.6.1.9). Catalysed by NAD+ diphosphatase: S58_68560; nucleoside triphosphate diphosphatase: S58_38990.
  Nicotinate D-ribonucleotide <=> Nicotinate D-ribonucleoside. Nicotinate D-ribonucleotide + H2O <=> Nicotinate D-ribonucleoside + Orthophosphate (R03346, EC 3.1.3.5). Catalysed by 5'-nucleotidase: S58_53620; 5'/3'-nucleotidase: S58_35990.
  NAD+ <=> NADP+. ATP + NAD+ <=> ADP + NADP+ (R00104, EC 2.7.1.23). Catalysed by NAD+ kinase: S58_46320.
  NAD+ <=> Nicotinamide. NAD+ + Histone N6-acetyl-L-lysine + H2O <=> Nicotinamide + Histone-L-lysine + O-Acetyl-ADP-ribose + H+ (R10633, EC 2.3.1.286). Catalysed by NAD-dependent protein deacetylase/lipoamidase: S58_37690.
  NAD+ <=> Nicotinamide. NAD+ + Protein N6-acetyl-L-lysine + H2O <=> Nicotinamide + Protein lysine + O-Acetyl-ADP-ribose + H+ (R10634, EC 2.3.1.286). Catalysed by NAD-dependent protein deacetylase/lipoamidase: S58_37690.
  NAD+ <=> NADP+. NADPH + NAD+ + H+ <=> NADP+ + NADH + H+ (R13176, EC 7.1.1.1). Catalysed by proton-translocating NAD(P)+ transhydrogenase subunit alpha: S58_13070, S58_13080; proton-translocating NAD(P)+ transhydrogenase subunit beta: S58_13090.
  dGDP <=> dGTP. dGTP + Pyruvate <=> dGDP + Phosphoenolpyruvate (R01858, EC 2.7.1.40). Catalysed by pyruvate kinase: S58_12950, S58_25920.
  dGDP <=> dGMP. ATP + dGMP <=> ADP + dGDP (R02090, EC 2.7.4.8). Catalysed by guanylate kinase: S58_41730.
  dCDP <=> dCMP. ATP + dCMP <=> ADP + dCDP (R01665, EC 2.7.4.25). Catalysed by CMP/dCMP kinase: S58_01040.
  L-Alanine <=> D-Alanine (R00401, EC 5.1.1.1). Catalysed by alanine racemase: S58_41880.
  2,3-Dihydroxytoluene <=> 2-Hydroxy-6-keto-2,4-heptadienoate. 2,3-Dihydroxytoluene + Oxygen <=> 2-Hydroxy-6-keto-2,4-heptadienoate (R04089, EC 1.13.11.2). Catalysed by catechol 2,3-dioxygenase: S58_40430.
  Formate <=> CO2. Formate + NAD+ <=> H+ + CO2 + NADH (R00519, EC 1.17.1.9). Catalysed by formate dehydrogenase major subunit: S58_27080; formate dehydrogenase iron-sulfur subunit: S58_27090; formate dehydrogenase subunit delta: S58_27060; formate dehydrogenase subunit gamma: S58_27100.
  Formyl-CoA <=> Oxalyl-CoA. Oxalyl-CoA <=> Formyl-CoA + CO2 (R01908, EC 4.1.1.8). Catalysed by oxalyl-CoA decarboxylase: S58_27460.
  Formyl-CoA + Oxalate <=> Oxalyl-CoA + Formate. Formyl-CoA + Oxalate <=> Formate + Oxalyl-CoA (R07290, EC 2.8.3.16). Catalysed by formyl-CoA transferase: S58_27450.
  4-Guanidinobutanamide <=> 4-Guanidinobutanoate. 4-Guanidinobutanamide + H2O <=> 4-Guanidinobutanoate + Ammonia (R03180, EC 3.5.1.4). Catalysed by amidase: S58_18290, S58_19960, S58_28320, S58_31620, S58_35670, S58_50800, S58_57790, S58_60410, S58_67020, S58_67270.
  D-Arginine <=> 5-Guanidino-2-oxopentanoate. D-Arginine + 2-Oxo acid <=> 5-Guanidino-2-oxopentanoate + D-Amino acid (R02924, EC 2.6.1.21). Catalysed by D-alanine transaminase: S58_63360.
  L-Arginine <=> Octopine. Octopine + H2O + Acceptor <=> L-Arginine + Pyruvate + Reduced acceptor (R12707). Catalysed by octopine oxidase subunit A: S58_21880, S58_43700; octopine oxidase subunit B: S58_21860, S58_43720.
  Indole <=> L-Tryptophan. L-Serine + Indole <=> L-Tryptophan + H2O (R00674, EC 4.2.1.20). Catalysed by tryptophan synthase alpha chain: S58_00970; tryptophan synthase beta chain: S58_00980.
  3-Dehydroshikimate <=> Shikimate. Shikimate + NAD+ <=> 3-Dehydroshikimate + NADH + H+ (R06847, EC 1.1.1.24). Catalysed by quinate/shikimate dehydrogenase (NAD+): S58_20090.
  Pyridoxal phosphate <=> Pyridoxamine phosphate. Pyridoxamine phosphate + H2O + Oxygen <=> Pyridoxal phosphate + Ammonia + Hydrogen peroxide (R00277, EC 1.4.3.5). Catalysed by pyridoxamine 5'-phosphate oxidase: S58_53820.
  D-Gluconic acid <=> D-Glucono-1,5-lactone. D-Glucono-1,5-lactone + H2O <=> D-Gluconic acid (R01519, EC 3.1.1.17). Catalysed by gluconolactonase: S58_17890, S58_18530, S58_29060, S58_39140, S58_50310, S58_51280.
  D-Glucono-1,5-lactone <=> beta-D-Glucose. beta-D-Glucose + NAD+ <=> D-Glucono-1,5-lactone + NADH + H+ (R01520, EC 1.1.1.47). Catalysed by glucose 1-dehydrogenase: S58_15170.
  D-Glucono-1,5-lactone <=> beta-D-Glucose. beta-D-Glucose + NADP+ <=> D-Glucono-1,5-lactone + NADPH + H+ (R01521, EC 1.1.1.47). Catalysed by glucose 1-dehydrogenase: S58_15170.
  D-Glucono-1,5-lactone <=> D-Glucose. D-Glucose + Ubiquinone <=> D-Glucono-1,5-lactone + Ubiquinol (R06620, EC 1.1.5.2). Catalysed by quinoprotein glucose dehydrogenase: S58_26920, S58_70400.
  D-Gluconic acid <=> 6-Phospho-D-gluconate. ATP + D-Gluconic acid <=> ADP + 6-Phospho-D-gluconate (R01737, EC 2.7.1.12). Catalysed by gluconokinase: S58_18070.
  2-Dehydro-3-deoxy-D-gluconate <=> (4S)-4,6-Dihydroxy-2,5-dioxohexanoate. 2-Dehydro-3-deoxy-D-gluconate + NAD+ <=> (4S)-4,6-Dihydroxy-2,5-dioxohexanoate + NADH + H+ (R01542, EC 1.1.1.127). Catalysed by 2-dehydro-3-deoxy-D-gluconate 5-dehydrogenase: S58_37100.
  O-Phospho-L-serine <=> L-Cysteine. O-Phospho-L-serine + Hydrogen sulfide <=> L-Cysteine + Orthophosphate (R07274, EC 2.5.1.47). Catalysed by cysteine synthase: S58_39500, S58_40120.
  Tryptamine <=> Indole-3-acetaldehyde. Tryptamine + H2O + Oxygen <=> Indole-3-acetaldehyde + Ammonia + Hydrogen peroxide (R02173, EC 1.4.3.4). Catalysed by monoamine oxidase: S58_02720, S58_57110.
  Thymine <=> Thymidine. Thymidine + Orthophosphate <=> Thymine + 2-Deoxy-D-ribose 1-phosphate (R01570, EC 2.4.2.4). Catalysed by thymidine phosphorylase: S58_48960.
  dTTP <=> dTMP. dTTP + H2O <=> dTMP + Diphosphate (R11323, EC 3.6.1.9, 3.6.1.-). Catalysed by nucleoside triphosphate diphosphatase: S58_38990; nucleoside triphosphate pyrophosphatase: S58_02120, S58_08200.
  Thymidine <=> dTMP. dTMP + H2O <=> Thymidine + Orthophosphate (R01569, EC 3.1.3.5, 3.1.3.89). Catalysed by 5'-nucleotidase: S58_53620; 5'/3'-nucleotidase: S58_35990; 5'-nucleotidase: S58_54850.
